One subsystem of EMBL GEMs Clostridium formicaceticum ATCC 27076, a genome-scale metabolic model of Clostridium formicaceticum ATCC 27076: 22 reactions and 29 genes.
The model file names no subsystems; reactions are grouped by the subsystem or pathway that their identifiers have in BiGG, VMH, KEGG or MetaCyc, so a group may be only a fragment of its pathway.

reaction | equation | compartment | EC | gene rule | PMID
Alcohol dehydrogenase (ethanol, NADP) | Ethanol + NADP+ ⇌ Acetaldehyde + H+ + NADPH | cytosol | 1.1.1.1, 1.1.1.184, 1.1.1.2 | WP_070972301.1 | -
Enolase | D-Glycerate 2-phosphate ⇌ H2O + Phosphoenolpyruvate | cytosol | 4.2.1.11 | WP_070972235.1 | -
Pyruvate kinase | ADP + H+ + Phosphoenolpyruvate → ATP + Pyruvate | cytosol | 2.7.1.40 | WP_070963681.1 | -
L-lactate dehydrogenase | L-Lactate + NAD+ ⇌ H+ + NADH + Pyruvate | cytosol | 1.1.1.27 | WP_081561959.1 | -
Phosphoenolpyruvate synthase | ATP + H2O + Pyruvate → AMP + 2 H+ + Phosphoenolpyruvate + Phosphate | cytosol | 2.7.9.2 | WP_070963495.1 or WP_070964781.1 | -
Glycine-cleavage complex | NAD+ + Dihydrolipolprotein → H+ + NADH + Lipoylprotein | cytosol | 1.8.1.4 | WP_070966358.1 or (WP_070964709.1 and WP_070964712.1 and WP_070967899.1 and WP_070967913.1) | -
Phosphoglycerate mutase | D-Glycerate 2-phosphate ⇌ 3-Phospho-D-glycerate | cytosol | 5.4.2.12 | WP_070964733.1 or WP_070972238.1 or WP_081562049.1 | -
Phosphoglycerate kinase | 3-Phospho-D-glycerate + ATP ⇌ 3-Phospho-D-glyceroyl phosphate + ADP | cytosol | 2.7.2.3 | WP_070972244.1 | -
Glyceraldehyde-3-phosphate dehydrogenase | Glyceraldehyde 3-phosphate + NAD+ + Phosphate ⇌ 3-Phospho-D-glyceroyl phosphate + H+ + NADH | cytosol | 1.2.1.59 | WP_070972246.1 | -
Glyceraldehyde-3-phosphate dehydrogenase (NAD(P)+) (phosphorylating) | 3-Phospho-D-glyceroyl phosphate + H+ + NADPH → Glyceraldehyde 3-phosphate + NADP+ + Phosphate | cytosol | 1.2.1.59 | WP_070972246.1 | -
Fructose-bisphosphate aldolase | D-Fructose 1,6-bisphosphate ⇌ Dihydroxyacetone phosphate + Glyceraldehyde 3-phosphate | cytosol | 4.1.2.13 | WP_070972704.1 | -
Triose-phosphate isomerase | Dihydroxyacetone phosphate ⇌ Glyceraldehyde 3-phosphate | cytosol | 5.3.1.1 | WP_070972241.1 | -
Fructose-bisphosphatase | D-Fructose 1,6-bisphosphate + H2O → D-Fructose 6-phosphate + Phosphate | cytosol | 3.1.3.11 | WP_070965524.1 or WP_070965526.1 | -
Phosphofructokinase | ATP + D-Fructose 6-phosphate → ADP + D-Fructose 1,6-bisphosphate + H+ | cytosol | 2.7.1.11 | WP_070963683.1 | -
Glucose-6-phosphate isomerase | D-Glucose 6-phosphate ⇌ D-Fructose 6-phosphate | cytosol | 5.3.1.9 | WP_070967294.1 | -
Glucose-6-phosphate phosphatase | D-Glucose 6-phosphate + H2O → D-Glucose + Phosphate | cytosol | 3.1.3.9 | WP_070965965.1 | -
Hexokinase (D-glucose:ATP) | ATP + D-Glucose → ADP + D-Glucose 6-phosphate + H+ | cytosol | 2.7.1.2 | WP_070966763.1 | -
1,4-alpha-glucan branching enzyme (glycogen -> bglycogen) | Glycogen → Branching glycogen | cytosol | 2.4.1.18 | WP_070963927.1 | -
Glycogen debranching enzyme (bglycogen -> glycogen) | Branching glycogen → Glycogen | cytosol | 2.4.1.18 | - | -
Glycogen phosphorylase | Glycogen + Phosphate → D-Glucose 1-phosphate | cytosol | - | WP_070963920.1 or WP_070963927.1 | -
Glucose-1-phosphate adenylyltransferase | ATP + D-Glucose 1-phosphate + H+ → ADPglucose + Diphosphate | cytosol | 2.7.7.27 | WP_070963923.1 or WP_070963925.1 | -
Glycogen synthase (ADPGlc) | ADPglucose → ADP + Glycogen + H+ | cytosol | 2.4.1.21 | WP_070963921.1 | -

Genes: WP_070972301.1, WP_070972235.1, WP_070972704.1, WP_070965524.1, WP_070965526.1, WP_070965965.1, WP_070972246.1, WP_070966358.1, WP_070964709.1, WP_070964712.1, WP_070967899.1, WP_070967913.1, WP_070963927.1, WP_070963920.1, WP_070963921.1, WP_070963923.1, WP_070963925.1, WP_070966763.1, WP_081561959.1, WP_070963683.1, WP_070967294.1, WP_070972244.1, WP_070964733.1, WP_070972238.1, WP_081562049.1, WP_070963495.1, WP_070964781.1, WP_070963681.1, WP_070972241.1

Subsystem: Glycolysis / Gluconeogenesis